Mergem of  translated to metanetx (mergem v1.1.0) (natJimenez/eukaryo_methods): Reactions with no subsystem (part 8 of 20)
Organism: an organism or community that the file does not name
886 reactions and 2881 genes.

(continued) gp_EGW__ONE____ZERO____ZERO____FIVE____THREE______FOUR____SIX______ONE__ or gp_EGW__ZERO____NINE____TWO____SEVEN____NINE______FOUR____SIX______ONE__ or gp_EGW__ONE____TWO____THREE____EIGHT____FOUR______FOUR____SIX______ONE__ or gp_EGV__NINE____TWO____NINE____EIGHT____THREE______FOUR____SIX______ONE__ or gp_EGW__ZERO____ONE____NINE____FIVE____EIGHT______FOUR____SIX______ONE__ or gp_EGW__ZERO____SIX____EIGHT____SEVEN____FOUR______FOUR____SIX______ONE__ or gp_EGV__NINE____THREE____EIGHT____EIGHT____TWO______FOUR____SIX______ONE__ or gp_EGV__NINE____EIGHT____TWO____SIX____SIX______FOUR____SIX______ONE__ or gp_EGV__NINE____SIX____TWO____FOUR____SEVEN______FOUR____SIX______ONE__ or gp_EGV__NINE____SEVEN____THREE____NINE____TWO______FOUR____SIX______ONE__ or gp_EGW__ZERO____SEVEN____SEVEN____THREE____ONE______FOUR____SIX______ONE__ or gp_EGV__NINE____THREE____ONE____TWO____TWO______FOUR____SIX______ONE__ or gp_EGW__ZERO____SEVEN____FIVE____SIX____ZERO______FOUR____SIX______ONE__ or gp_EGW__ZERO____SIX____THREE____NINE____NINE______FOUR____SIX______ONE__ or gp_EGW__ZERO____ZERO____SIX____FIVE____FOUR______FOUR____SIX______ONE__ or gp_EGV__NINE____FOUR____NINE____TWO____EIGHT______FOUR____SIX______ONE__ or gp_EGV__NINE____TWO____ONE____ZERO____FOUR______FOUR____SIX______ONE__ or gp_EGW__ONE____THREE____FOUR____NINE____FOUR______FOUR____SIX______ONE__ or gp_EGW__ONE____FOUR____THREE____THREE____ZERO______FOUR____SIX______ONE__ or gp_EGV__NINE____ONE____FOUR____ZERO____FOUR______FOUR____SIX______ONE__ or gp_EGV__NINE____NINE____ZERO____EIGHT____FIVE______FOUR____SIX______ONE__ or gp_EGW__ZERO____EIGHT____ONE____NINE____THREE______FOUR____SIX______ONE__ or gp_EGW__ONE____ZERO____SIX____ONE____NINE______FOUR____SIX______ONE__ or gp_EGV__NINE____TWO____SIX____SIX____FIVE______FOUR____SIX______ONE__ or gp_EGV__NINE____FIVE____ONE____SIX____TWO______FOUR____SIX______ONE__ or gp_EGW__ONE____ZERO____NINE____TWO____THREE______FOUR____SIX______ONE__ or gp_EGW__ZERO____SIX____THREE____TWO____FOUR______FOUR____SIX______ONE__ or gp_EGV__NINE____EIGHT____SIX____TWO____FIVE______FOUR____SIX______ONE__ or gp_EGW__ONE____FIVE____ZERO____NINE____THREE______FOUR____SIX______ONE__ or gp_EGW__ONE____ONE____TWO____FIVE____FOUR______FOUR____SIX______ONE__ or gp_EGW__ONE____THREE____FIVE____NINE____ZERO______FOUR____SIX______ONE__ or gp_EGW__ONE____ONE____TWO____THREE____NINE______FOUR____SIX______ONE__ or gp_EGV__NINE____SEVEN____NINE____TWO____EIGHT______FOUR____SIX______ONE__ or gp_EGW__ONE____THREE____SIX____NINE____ZERO______FOUR____SIX______ONE__ or gp_EGW__ONE____TWO____NINE____TWO____ONE______FOUR____SIX______ONE__ or gp_EGW__ONE____FOUR____ZERO____THREE____FIVE______FOUR____SIX______ONE__ or gp_EGW__ONE____FOUR____ONE____EIGHT____THREE______FOUR____SIX______ONE__ or gp_EGW__ONE____ZERO____ONE____EIGHT____TWO______FOUR____SIX______ONE__ or gp_EGW__ONE____ONE____ONE____THREE____FOUR______FOUR____SIX______ONE__ or gp_EGW__ZERO____ONE____SEVEN____FIVE____NINE______FOUR____SIX______ONE__ or gp_EGW__ZERO____TWO____ONE____TWO____TWO______FOUR____SIX______ONE__ or gp_EGW__ZERO____FOUR____FIVE____TWO____NINE______FOUR____SIX______ONE__ or gp_EGW__ONE____TWO____SEVEN____NINE____FOUR______FOUR____SIX______ONE__ or gp_EGW__ZERO____SIX____SIX____FIVE____ONE______FOUR____SIX______ONE__ or gp_EGW__ONE____FOUR____SIX____ZERO____SIX______FOUR____SIX______ONE__ or gp_EGW__ZERO____NINE____FIVE____ONE____FOUR______FOUR____SIX______ONE__ or gp_EGW__ZERO____NINE____THREE____ONE____FOUR______FOUR____SIX______ONE__ or gp_EGW__ZERO____FOUR____ONE____SIX____NINE______FOUR____SIX______ONE__ or gp_EGW__ZERO____FOUR____TWO____SEVEN____ZERO______FOUR____SIX______ONE__ or gp_EGV__NINE____SEVEN____EIGHT____SEVEN____SEVEN______FOUR____SIX______ONE__ or gp_EGV__NINE____NINE____TWO____ONE____NINE______FOUR____SIX______ONE__ or gp_EGW__ZERO____SEVEN____ONE____FOUR____THREE______FOUR____SIX______ONE__ or gp_EGV__NINE____EIGHT____FIVE____TWO____EIGHT______FOUR____SIX______ONE__ or gp_EGW__ONE____FOUR____FOUR____ONE____ZERO______FOUR____SIX______ONE__ or gp_EGW__ONE____ONE____SIX____NINE____ONE______FOUR____SIX______ONE__ or gp_EGW__ZERO____SIX____EIGHT____THREE____ONE______FOUR____SIX______ONE__ or gp_EGW__ZERO____NINE____SEVEN____FOUR____NINE______FOUR____SIX______ONE__ or gp_EGV__NINE____FIVE____SEVEN____TWO____NINE______FOUR____SIX______ONE__ or gp_EGW__ZERO____EIGHT____FOUR____THREE____FIVE______FOUR____SIX______ONE__ or gp_EGW__ZERO____THREE____SEVEN____ONE____SEVEN______FOUR____SIX______ONE__ or gp_EGW__ZERO____NINE____FOUR____SEVEN____EIGHT______FOUR____SIX______ONE__ or gp_EGW__ZERO____EIGHT____EIGHT____EIGHT____SEVEN______FOUR____SIX______ONE__ or gp_EGW__ONE____THREE____THREE____EIGHT____ZERO______FOUR____SIX______ONE__ or gp_EGW__ONE____TWO____FOUR____NINE____ZERO______FOUR____SIX______ONE__ or gp_EGW__ONE____TWO____SIX____EIGHT____ZERO______FOUR____SIX______ONE__ or gp_EGW__ZERO____THREE____ZERO____THREE____ONE______FOUR____SIX______ONE__ or gp_EGW__ZERO____NINE____ZERO____THREE____THREE______FOUR____SIX______ONE__ or gp_EGV__NINE____SEVEN____FOUR____ZERO____ONE______FOUR____SIX______ONE__ or gp_EGV__NINE____THREE____EIGHT____NINE____ONE______FOUR____SIX______ONE__ or gp_EGW__ZERO____SIX____SIX____ONE____SIX______FOUR____SIX______ONE__ or gp_EGW__ZERO____ZERO____FIVE____FOUR____SIX______FOUR____SIX______ONE__ or gp_EGV__NINE____FIVE____SEVEN____FIVE____ONE______FOUR____SIX______ONE__ or gp_EGW__ZERO____EIGHT____FIVE____ZERO____THREE______FOUR____SIX______ONE__ or gp_EGW__ZERO____SEVEN____TWO____EIGHT____TWO______FOUR____SIX______ONE__ or gp_EGV__NINE____SEVEN____ONE____FIVE____FIVE______FOUR____SIX______ONE__ or gp_EGW__ONE____ZERO____SEVEN____THREE____FIVE______FOUR____SIX______ONE__ or gp_EGW__ONE____FOUR____SEVEN____ONE____TWO______FOUR____SIX______ONE__ or gp_EGW__ZERO____NINE____TWO____NINE____TWO______FOUR____SIX______ONE__ or gp_EGW__ONE____ONE____EIGHT____TWO____ONE______FOUR____SIX______ONE__ or gp_EGV__NINE____NINE____SEVEN____TWO____NINE______FOUR____SIX______ONE__ or gp_EGV__NINE____SIX____FIVE____EIGHT____ONE______FOUR____SIX______ONE__ or gp_EGW__ONE____TWO____ZERO____EIGHT____ONE______FOUR____SIX______ONE__ or gp_EGW__ZERO____FIVE____FIVE____ZERO____THREE______FOUR____SIX______ONE__ or gp_EGW__ZERO____SIX____TWO____SEVEN____SEVEN______FOUR____SIX______ONE__ or gp_EGV__NINE____THREE____TWO____TWO____NINE______FOUR____SIX______ONE__ or gp_EGW__ZERO____ZERO____SEVEN____FOUR____ONE______FOUR____SIX______ONE__ or gp_EGW__ONE____ZERO____NINE____EIGHT____NINE______FOUR____SIX______ONE__ or gp_EGV__NINE____ONE____EIGHT____SIX____ONE______FOUR____SIX______ONE__ or gp_EGW__ONE____FOUR____SIX____EIGHT____FIVE______FOUR____SIX______ONE__ or gp_EGW__ONE____FOUR____TWO____ONE____NINE______FOUR____SIX______ONE__ or gp_EGW__ZERO____SEVEN____SIX____FIVE____SEVEN______FOUR____SIX______ONE__ or gp_EGW__ZERO____SEVEN____FIVE____FIVE____ZERO______FOUR____SIX______ONE__ or gp_EGV__NINE____ONE____NINE____SEVEN____FIVE______FOUR____SIX______ONE__ or gp_EGV__NINE____FIVE____ZERO____SEVEN____THREE______FOUR____SIX______ONE__ or gp_EGW__ZERO____SEVEN____SIX____FOUR____FIVE______FOUR____SIX______ONE__ or gp_EGV__NINE____SEVEN____TWO____NINE____NINE______FOUR____SIX______ONE__ or gp_EGW__ZERO____EIGHT____TWO____THREE____FIVE______FOUR____SIX______ONE__ or gp_EGV__NINE____THREE____THREE____FIVE____THREE______FOUR____SIX______ONE__ or gp_EGW__ZERO____ZERO____ZERO____FOUR____NINE______FOUR____SIX______ONE__ or gp_EGV__NINE____NINE____NINE____SIX____ONE______FOUR____SIX______ONE__ or gp_EGW__ZERO____SIX____SIX____ONE____FOUR______FOUR____SIX______ONE__ or gp_EGW__ZERO____TWO____FIVE____FOUR____THREE______FOUR____SIX______ONE__ or gp_EGV__NINE____FOUR____FOUR____THREE____SEVEN______FOUR____SIX______ONE__ or gp_EGW__ZERO____FOUR____TWO____SIX____THREE______FOUR____SIX______ONE__ or gp_EGW__ZERO____ONE____SIX____EIGHT____FIVE______FOUR____SIX______ONE__ or gp_EGW__ZERO____SEVEN____TWO____EIGHT____ONE______FOUR____SIX______ONE__ or gp_EGW__ZERO____SEVEN____ZERO____ZERO____THREE______FOUR____SIX______ONE__ or gp_EGW__ONE____FOUR____NINE____FIVE____NINE______FOUR____SIX______ONE__ or gp_EGW__ONE____THREE____EIGHT____SIX____FIVE______FOUR____SIX______ONE__ or gp_EGW__ONE____ZERO____EIGHT____THREE____SEVEN______FOUR____SIX______ONE__ or gp_EGV__NINE____SIX____ZERO____SEVEN____FOUR______FOUR____SIX______ONE__ or gp_EGW__ONE____TWO____THREE____NINE____FIVE______FOUR____SIX______ONE__ or gp_EGW__ONE____ZERO____ZERO____TWO____TWO______FOUR____SIX______ONE__ or gp_EGW__ONE____THREE____FOUR____NINE____TWO______FOUR____SIX______ONE__ or gp_EGV__NINE____FIVE____FIVE____SIX____FOUR______FOUR____SIX______ONE__ or gp_EGW__ZERO____SIX____EIGHT____FOUR____TWO______FOUR____SIX______ONE__ or gp_EGW__ZERO____TWO____TWO____FIVE____NINE______FOUR____SIX______ONE__ or gp_EGW__ONE____ZERO____SEVEN____THREE____NINE______FOUR____SIX______ONE__ or gp_EGW__ZERO____ONE____FOUR____THREE____FOUR______FOUR____SIX______ONE__ or gp_EGW__ZERO____FOUR____THREE____SEVEN____EIGHT______FOUR____SIX______ONE__ or gp_EGV__NINE____THREE____EIGHT____SIX____ZERO______FOUR____SIX______ONE__ or gp_EGW__ONE____ZERO____FOUR____FOUR____TWO______FOUR____SIX______ONE__ or gp_EGW__ZERO____FIVE____ONE____SEVEN____NINE______FOUR____SIX______ONE__ or gp_EGW__ZERO____TWO____THREE____TWO____ZERO______FOUR____SIX______ONE__ or gp_EGV__NINE____SEVEN____ZERO____SIX____ZERO______FOUR____SIX______ONE__ or gp_EGW__ONE____TWO____TWO____EIGHT____TWO______FOUR____SIX______ONE__ or gp_EGV__NINE____SEVEN____SEVEN____SIX____TWO______FOUR____SIX______ONE__ or gp_EGW__ZERO____ONE____ZERO____SIX____EIGHT______FOUR____SIX______ONE__ or gp_EGV__NINE____FIVE____EIGHT____THREE____NINE______FOUR____SIX______ONE__ or gp_EGV__NINE____NINE____ONE____SEVEN____TWO______FOUR____SIX______ONE__ or gp_EGW__ONE____FIVE____THREE____SEVEN____ONE______FOUR____SIX______ONE__ or gp_EGW__ZERO____SEVEN____TWO____FIVE____FIVE______FOUR____SIX______ONE__ or gp_EGW__ZERO____ZERO____ZERO____FOUR____EIGHT______FOUR____SIX______ONE__ or gp_EGW__ZERO____SEVEN____SIX____ZERO____SEVEN______FOUR____SIX______ONE__ or gp_EGW__ZERO____ZERO____ONE____FOUR____ZERO______FOUR____SIX______ONE__ or gp_EGW__ONE____THREE____FOUR____ZERO____EIGHT______FOUR____SIX______ONE__ or gp_EGW__ZERO____ONE____ONE____EIGHT____SIX______FOUR____SIX______ONE__ or gp_EGW__ONE____TWO____SEVEN____TWO____THREE______FOUR____SIX______ONE__ or gp_EGV__NINE____SIX____SIX____TWO____ONE______FOUR____SIX______ONE__ or gp_EGV__NINE____FIVE____FIVE____TWO____EIGHT______FOUR____SIX______ONE__ or gp_EGV__NINE____FIVE____TWO____SEVEN____ONE______FOUR____SIX______ONE__ or gp_EGV__NINE____FIVE____ZERO____ZERO____FIVE______FOUR____SIX______ONE__ or gp_EGV__NINE____THREE____TWO____SEVEN____NINE______FOUR____SIX______ONE__ or gp_EGW__ONE____TWO____TWO____EIGHT____THREE______FOUR____SIX______ONE__ or gp_EGV__NINE____FOUR____SIX____ONE____THREE______FOUR____SIX______ONE__ or gp_EGW__ONE____FOUR____SIX____ONE____ZERO______FOUR____SIX______ONE__ or gp_EGW__ONE____THREE____FOUR____FOUR____TWO______FOUR____SIX______ONE__ or gp_EGV__NINE____EIGHT____SIX____TWO____SEVEN______FOUR____SIX______ONE__ or gp_EGW__ZERO____FOUR____SEVEN____FIVE____FOUR______FOUR____SIX______ONE__ or gp_EGW__ONE____ONE____ONE____SIX____SIX______FOUR____SIX______ONE__ or gp_EGW__ZERO____SEVEN____ZERO____FIVE____FOUR______FOUR____SIX______ONE__ or gp_EGW__ZERO____EIGHT____TWO____FOUR____NINE______FOUR____SIX______ONE__ or gp_EGW__ZERO____FIVE____SIX____THREE____NINE______FOUR____SIX______ONE__ or gp_EGV__NINE____EIGHT____ONE____SIX____THREE______FOUR____SIX______ONE__ or gp_EGV__NINE____SIX____SEVEN____SIX____ZERO______FOUR____SIX______ONE__ or gp_EGV__NINE____SEVEN____TWO____FOUR____NINE______FOUR____SIX______ONE__ or gp_EGV__NINE____ONE____FIVE____THREE____THREE______FOUR____SIX______ONE__ or gp_EGW__ONE____ONE____THREE____ZERO____ONE______FOUR____SIX______ONE__ or gp_EGW__ZERO____EIGHT____FOUR____EIGHT____ZERO______FOUR____SIX______ONE__ or gp_EGV__NINE____SIX____NINE____FOUR____FOUR______FOUR____SIX______ONE__ or gp_EGV__NINE____TWO____ZERO____SIX____TWO______FOUR____SIX______ONE__ or gp_EGW__ONE____TWO____SEVEN____EIGHT____ONE______FOUR____SIX______ONE__ or gp_EGW__ZERO____NINE____ONE____TWO____EIGHT______FOUR____SIX______ONE__ or gp_EGV__NINE____TWO____EIGHT____NINE____TWO______FOUR____SIX______ONE__ or gp_EGW__ZERO____SIX____NINE____THREE____NINE______FOUR____SIX______ONE__ or gp_EGW__ONE____TWO____NINE____ONE____FIVE______FOUR____SIX______ONE__ or gp_EGV__NINE____THREE____TWO____SEVEN____EIGHT______FOUR____SIX______ONE__ or gp_EGW__ONE____ZERO____ONE____ZERO____ZERO______FOUR____SIX______ONE__ or gp_EGW__ZERO____FIVE____SIX____ONE____NINE______FOUR____SIX______ONE__ or gp_EGV__NINE____THREE____ONE____FIVE____FOUR______FOUR____SIX______ONE__ or gp_EGV__NINE____SIX____NINE____FOUR____FIVE______FOUR____SIX______ONE__ or gp_EGV__NINE____FIVE____TWO____SEVEN____ZERO______FOUR____SIX______ONE__ or gp_EGW__ZERO____ONE____TWO____THREE____SIX______FOUR____SIX______ONE__ or gp_EGW__ZERO____ZERO____NINE____FOUR____FIVE______FOUR____SIX______ONE__ or gp_EGV__NINE____FOUR____EIGHT____NINE____TWO______FOUR____SIX______ONE__ or gp_EGV__NINE____FOUR____EIGHT____FIVE____SIX______FOUR____SIX______ONE__ or gp_EGW__ZERO____THREE____FIVE____TWO____NINE______FOUR____SIX______ONE__ or gp_EGV__NINE____FOUR____TWO____FIVE____FIVE______FOUR____SIX______ONE__ or gp_EGW__ONE____TWO____SIX____EIGHT____EIGHT______FOUR____SIX______ONE__ or gp_EGV__NINE____FIVE____FIVE____NINE____ZERO______FOUR____SIX______ONE__ or gp_EGW__ZERO____EIGHT____FOUR____ZERO____THREE______FOUR____SIX______ONE__ or gp_EGW__ZERO____FIVE____ONE____EIGHT____THREE______FOUR____SIX______ONE__ or gp_EGV__NINE____FIVE____ONE____SEVEN____SEVEN______FOUR____SIX______ONE__ or gp_EGW__ZERO____EIGHT____TWO____ONE____NINE______FOUR____SIX______ONE__ or gp_EGV__NINE____THREE____FIVE____ONE____FOUR______FOUR____SIX______ONE__ or gp_EGV__NINE____TWO____THREE____EIGHT____FIVE______FOUR____SIX______ONE__ or gp_EGV__NINE____SIX____EIGHT____SEVEN____FIVE______FOUR____SIX______ONE__ or gp_EGV__NINE____EIGHT____TWO____SEVEN____SIX______FOUR____SIX______ONE__ or gp_EGW__ONE____ZERO____FOUR____FIVE____NINE______FOUR____SIX______ONE__ or gp_EGV__NINE____EIGHT____NINE____THREE____SEVEN______FOUR____SIX______ONE__ or gp_EGW__ONE____TWO____THREE____EIGHT____TWO______FOUR____SIX______ONE__ or gp_EGV__NINE____ONE____TWO____FOUR____ONE______FOUR____SIX______ONE__ or gp_EGW__ZERO____TWO____SEVEN____FOUR____SIX______FOUR____SIX______ONE__ or gp_EGV__NINE____ONE____TWO____TWO____ZERO______FOUR____SIX______ONE__ or gp_EGV__NINE____SIX____EIGHT____ONE____FIVE______FOUR____SIX______ONE__ or gp_EGV__NINE____EIGHT____SIX____ZERO____SEVEN______FOUR____SIX______ONE__ or gp_EGW__ONE____FIVE____TWO____NINE____SIX______FOUR____SIX______ONE__ or gp_EGW__ONE____FOUR____ZERO____ONE____SEVEN______FOUR____SIX______ONE__ or gp_EGW__ZERO____FIVE____SEVEN____NINE____SEVEN______FOUR____SIX______ONE__ or gp_EGV__NINE____FIVE____THREE____ONE____SEVEN______FOUR____SIX______ONE__ or gp_EGW__ZERO____ONE____SEVEN____SIX____FIVE______FOUR____SIX______ONE__ or gp_EGW__ZERO____SIX____NINE____TWO____FOUR______FOUR____SIX______ONE__ or gp_EGW__ONE____TWO____TWO____SIX____SEVEN______FOUR____SIX______ONE__ or gp_EGW__ZERO____SIX____ZERO____FOUR____NINE______FOUR____SIX______ONE__ or gp_EGW__ONE____ZERO____FOUR____SEVEN____TWO______FOUR____SIX______ONE__ or gp_EGW__ZERO____TWO____FOUR____THREE____ONE______FOUR____SIX______ONE__ or gp_EGW__ZERO____SEVEN____TWO____SIX____ZERO______FOUR____SIX______ONE__ or gp_EGV__NINE____ONE____ONE____FIVE____ZERO______FOUR____SIX______ONE__ or gp_EGW__ZERO____EIGHT____EIGHT____THREE____SIX______FOUR____SIX______ONE__ or gp_EGW__ZERO____NINE____FOUR____THREE____SIX______FOUR____SIX______ONE__ or gp_EGV__NINE____SIX____THREE____FIVE____TWO______FOUR____SIX______ONE__ or gp_EGW__ZERO____EIGHT____FIVE____TWO____THREE______FOUR____SIX______ONE__ or gp_EGW__ZERO____THREE____ONE____FOUR____SIX______FOUR____SIX______ONE__ or gp_EGV__NINE____THREE____TWO____ZERO____SIX______FOUR____SIX______ONE__ or gp_EGV__NINE____FOUR____EIGHT____EIGHT____FIVE______FOUR____SIX______ONE__ or gp_EGV__NINE____ONE____FOUR____EIGHT____ZERO______FOUR____SIX______ONE__ or gp_EGV__NINE____FIVE____SIX____SIX____NINE______FOUR____SIX______ONE__ or gp_EGW__ZERO____NINE____EIGHT____NINE____SIX______FOUR____SIX______ONE__ or gp_EGW__ZERO____FOUR____THREE____FOUR____THREE______FOUR____SIX______ONE__ or gp_EGW__ZERO____NINE____FOUR____SEVEN____ONE______FOUR____SIX______ONE__ or gp_EGV__NINE____ONE____SEVEN____EIGHT____EIGHT______FOUR____SIX______ONE__ or gp_EGW__ZERO____ZERO____TWO____EIGHT____ONE______FOUR____SIX______ONE__ or gp_EGV__NINE____EIGHT____FOUR____THREE____ONE______FOUR____SIX______ONE__ or gp_EGV__NINE____FOUR____SIX____THREE____ONE______FOUR____SIX______ONE__ or gp_EGW__ONE____ONE____FOUR____THREE____NINE______FOUR____SIX______ONE__ or gp_EGW__ZERO____FOUR____TWO____SEVEN____EIGHT______FOUR____SIX______ONE__ or gp_EGW__ZERO____TWO____TWO____SIX____ZERO______FOUR____SIX______ONE__ or gp_EGV__NINE____SEVEN____FIVE____TWO____THREE______FOUR____SIX______ONE__ or gp_EGW__ZERO____NINE____FIVE____ONE____THREE______FOUR____SIX______ONE__ or gp_EGW__ZERO____EIGHT____NINE____SEVEN____ONE______FOUR____SIX______ONE__ or gp_EGW__ZERO____FOUR____NINE____EIGHT____ZERO______FOUR____SIX______ONE__ or gp_EGV__NINE____FOUR____SIX____NINE____TWO______FOUR____SIX______ONE__ or gp_EGW__ZERO____SIX____SIX____NINE____FIVE______FOUR____SIX______ONE__ or gp_EGW__ONE____THREE____EIGHT____FOUR____THREE______FOUR____SIX______ONE__ or gp_EGW__ZERO____NINE____TWO____TWO____NINE______FOUR____SIX______ONE__ or gp_EGV__NINE____FIVE____TWO____NINE____SEVEN______FOUR____SIX______ONE__ or gp_EGV__NINE____TWO____THREE____FOUR____FOUR______FOUR____SIX______ONE__ or gp_EGV__NINE____NINE____SIX____NINE____FIVE______FOUR____SIX______ONE__ or gp_EGW__ZERO____FOUR____SEVEN____FOUR____SIX______FOUR____SIX______ONE__ or gp_EGV__NINE____SIX____ONE____SEVEN____ONE______FOUR____SIX______ONE__ or gp_EGV__NINE____TWO____NINE____EIGHT____TWO______FOUR____SIX______ONE__ or gp_EGW__ONE____TWO____SIX____THREE____NINE______FOUR____SIX______ONE__ or gp_EGV__NINE____ONE____EIGHT____TWO____EIGHT______FOUR____SIX______ONE__ or gp_EGW__ZERO____TWO____NINE____ZERO____FOUR______FOUR____SIX______ONE__ or gp_EGV__NINE____THREE____EIGHT____ONE____NINE______FOUR____SIX______ONE__ or gp_EGV__NINE____TWO____THREE____TWO____ONE______FOUR____SIX______ONE__ or gp_EGW__ZERO____ZERO____FIVE____SEVEN____ONE______FOUR____SIX______ONE__ or gp_EGW__ONE____FOUR____THREE____TWO____NINE______FOUR____SIX______ONE__ or gp_EGW__ZERO____ZERO____FIVE____SIX____FIVE______FOUR____SIX______ONE__ or gp_EGW__ZERO____ONE____ONE____EIGHT____FIVE______FOUR____SIX______ONE__ or gp_EGW__ZERO____THREE____SEVEN____ONE____SIX______FOUR____SIX______ONE__ or gp_EGV__NINE____TWO____NINE____NINE____THREE______FOUR____SIX______ONE__ or gp_EGW__ZERO____TWO____FIVE____THREE____TWO______FOUR____SIX______ONE__ or gp_EGW__ONE____ONE____FOUR____EIGHT____SIX______FOUR____SIX______ONE__ or gp_EGW__ONE____TWO____EIGHT____EIGHT____SEVEN______FOUR____SIX______ONE__ or gp_EGV__NINE____FOUR____EIGHT____EIGHT____EIGHT______FOUR____SIX______ONE__ or gp_EGV__NINE____NINE____EIGHT____FOUR____FOUR______FOUR____SIX______ONE__ or gp_EGW__ONE____ZERO____SEVEN____SIX____SEVEN______FOUR____SIX______ONE__ or gp_EGW__ZERO____SIX____TWO____TWO____FOUR______FOUR____SIX______ONE__ or gp_EGW__ZERO____TWO____ONE____SEVEN____TWO______FOUR____SIX______ONE__ or gp_EGW__ZERO____ZERO____TWO____THREE____ONE______FOUR____SIX______ONE__ or gp_EGV__NINE____NINE____ONE____FIVE____EIGHT______FOUR____SIX______ONE__ or gp_EGV__NINE____FOUR____EIGHT____EIGHT____ZERO______FOUR____SIX______ONE__ or gp_EGW__ZERO____FOUR____TWO____ONE____FOUR______FOUR____SIX______ONE__ or gp_EGV__NINE____TWO____NINE____NINE____ONE______FOUR____SIX______ONE__ or gp_EGW__ZERO____THREE____SEVEN____ZERO____SEVEN______FOUR____SIX______ONE__ or gp_EGV__NINE____FOUR____THREE____NINE____ONE______FOUR____SIX______ONE__ or gp_EGV__NINE____FIVE____ZERO____ONE____FIVE______FOUR____SIX______ONE__ or gp_EGW__ONE____THREE____FIVE____TWO____EIGHT______FOUR____SIX______ONE__ or gp_EGV__NINE____THREE____ZERO____SIX____TWO______FOUR____SIX______ONE__ or gp_EGV__NINE____TWO____SIX____NINE____ONE______FOUR____SIX______ONE__ or gp_EGW__ZERO____ONE____SIX____EIGHT____THREE______FOUR____SIX______ONE__ or gp_EGV__NINE____SEVEN____FOUR____TWO____NINE______FOUR____SIX______ONE__ or gp_EGW__ZERO____TWO____TWO____ZERO____FIVE______FOUR____SIX______ONE__ or gp_EGW__ZERO____THREE____ZERO____SEVEN____SEVEN______FOUR____SIX______ONE__ or gp_EGW__ZERO____ONE____TWO____ZERO____TWO______FOUR____SIX______ONE__ or gp_EGV__NINE____TWO____ONE____FIVE____SIX______FOUR____SIX______ONE__ or gp_EGV__NINE____THREE____EIGHT____THREE____FIVE______FOUR____SIX______ONE__ or gp_EGW__ZERO____SEVEN____FOUR____FOUR____EIGHT______FOUR____SIX______ONE__ or gp_EGW__ZERO____ONE____THREE____FOUR____FOUR______FOUR____SIX______ONE__ or gp_EGV__NINE____ONE____EIGHT____THREE____ONE______FOUR____SIX______ONE__ or gp_EGW__ONE____FOUR____TWO____ONE____FIVE______FOUR____SIX______ONE__ or gp_EGW__ZERO____FIVE____SEVEN____ZERO____SEVEN______FOUR____SIX______ONE__ or gp_EGW__ZERO____FIVE____EIGHT____SEVEN____ZERO______FOUR____SIX______ONE__ or gp_EGV__NINE____FOUR____THREE____NINE____SIX______FOUR____SIX______ONE__ or gp_EGW__ONE____ONE____EIGHT____FIVE____SIX______FOUR____SIX______ONE__ or gp_EGV__NINE____TWO____ZERO____FIVE____ZERO______FOUR____SIX______ONE__ or gp_EGV__NINE____SEVEN____FOUR____TWO____SIX______FOUR____SIX______ONE__ or gp_EGV__NINE____ONE____EIGHT____FIVE____NINE______FOUR____SIX______ONE__ or gp_EGW__ONE____FOUR____FIVE____SIX____ZERO______FOUR____SIX______ONE__ or gp_EGV__NINE____SEVEN____THREE____FIVE____SIX______FOUR____SIX______ONE__ or gp_EGW__ZERO____SEVEN____FOUR____NINE____ZERO______FOUR____SIX______ONE__ or gp_EGV__NINE____FOUR____SIX____TWO____SIX______FOUR____SIX______ONE__ or gp_EGW__ZERO____NINE____FOUR____SIX____FIVE______FOUR____SIX______ONE__ or gp_EGV__NINE____ONE____FOUR____FIVE____SIX______FOUR____SIX______ONE__ or gp_EGV__NINE____FIVE____NINE____NINE____SIX______FOUR____SIX______ONE__ or gp_EGW__ZERO____NINE____ONE____ZERO____EIGHT______FOUR____SIX______ONE__ or gp_EGV__NINE____THREE____NINE____FIVE____THREE______FOUR____SIX______ONE__ or gp_EGW__ZERO____SEVEN____TWO____SIX____SEVEN______FOUR____SIX______ONE__ or gp_EGW__ONE____ZERO____SEVEN____ONE____ZERO______FOUR____SIX______ONE__ or gp_EGV__NINE____TWO____THREE____SEVEN____NINE______FOUR____SIX______ONE__ or gp_EGV__NINE____EIGHT____ZERO____ZERO____FOUR______FOUR____SIX______ONE__ or gp_EGW__ZERO____SIX____SEVEN____NINE____ZERO______FOUR____SIX______ONE__ or gp_EGV__NINE____TWO____ZERO____ZERO____FOUR______FOUR____SIX______ONE__ or gp_EGW__ZERO____THREE____ZERO____NINE____TWO______FOUR____SIX______ONE__ or gp_EGW__ZERO____FOUR____ONE____ONE____ZERO______FOUR____SIX______ONE__ or gp_EGV__NINE____THREE____SEVEN____EIGHT____FIVE______FOUR____SIX______ONE__ or gp_EGV__NINE____EIGHT____THREE____THREE____NINE______FOUR____SIX______ONE__ or gp_EGW__ONE____ONE____FIVE____TWO____EIGHT______FOUR____SIX______ONE__ or gp_EGV__NINE____FIVE____TWO____SEVEN____EIGHT______FOUR____SIX______ONE__ or gp_EGW__ZERO____THREE____THREE____SEVEN____ZERO______FOUR____SIX______ONE__ or gp_EGW__ZERO____ONE____SIX____SIX____ONE______FOUR____SIX______ONE__ or gp_EGV__NINE____SIX____SEVEN____EIGHT____EIGHT______FOUR____SIX______ONE__ or gp_EGV__NINE____TWO____FOUR____EIGHT____TWO______FOUR____SIX______ONE__ or gp_EGW__ZERO____FIVE____FOUR____NINE____FOUR______FOUR____SIX______ONE__ or gp_EGW__ONE____FOUR____NINE____EIGHT____FOUR______FOUR____SIX______ONE__ or gp_EGW__ZERO____FOUR____THREE____TWO____EIGHT______FOUR____SIX______ONE__ or gp_EGV__NINE____THREE____TWO____ZERO____SEVEN______FOUR____SIX______ONE__ or gp_EGW__ZERO____ONE____NINE____ZERO____ONE______FOUR____SIX______ONE__ or gp_EGV__NINE____FIVE____SEVEN____TWO____ONE______FOUR____SIX______ONE__ or gp_EGV__NINE____THREE____SIX____TWO____SIX______FOUR____SIX______ONE__ or gp_EGV__NINE____SEVEN____THREE____ONE____NINE______FOUR____SIX______ONE__ or gp_EGW__ZERO____FOUR____EIGHT____FIVE____TWO______FOUR____SIX______ONE__ or gp_EGW__ZERO____THREE____ZERO____ONE____TWO______FOUR____SIX______ONE__ or gp_EGV__NINE____SEVEN____EIGHT____EIGHT____THREE______FOUR____SIX______ONE__ or gp_EGW__ZERO____SEVEN____EIGHT____FIVE____EIGHT______FOUR____SIX______ONE__ or gp_EGV__NINE____SEVEN____ZERO____ONE____TWO______FOUR____SIX______ONE__ or gp_EGW__ONE____TWO____FIVE____TWO____TWO______FOUR____SIX______ONE__ or gp_EGV__NINE____NINE____ONE____SEVEN____FOUR______FOUR____SIX______ONE__ or gp_EGV__NINE____NINE____FIVE____EIGHT____NINE______FOUR____SIX______ONE__ or gp_EGW__ONE____ONE____TWO____SEVEN____EIGHT______FOUR____SIX______ONE__ or gp_EGW__ONE____TWO____ZERO____FIVE____FIVE______FOUR____SIX______ONE__ or gp_EGV__NINE____THREE____EIGHT____EIGHT____ZERO______FOUR____SIX______ONE__ or gp_EGW__ZERO____FOUR____NINE____TWO____EIGHT______FOUR____SIX______ONE__ or gp_EGW__ONE____TWO____FOUR____TWO____SIX______FOUR____SIX______ONE__ or gp_EGV__NINE____EIGHT____FOUR____SEVEN____FOUR______FOUR____SIX______ONE__ or gp_EGV__NINE____THREE____ONE____ZERO____FIVE______FOUR____SIX______ONE__ or gp_EGW__ZERO____FIVE____SIX____THREE____THREE______FOUR____SIX______ONE__ or gp_EGW__ONE____FOUR____ONE____SEVEN____ONE______FOUR____SIX______ONE__ or gp_EGV__NINE____TWO____FIVE____SIX____SIX______FOUR____SIX______ONE__ or gp_EGV__NINE____FOUR____ZERO____SIX____FOUR______FOUR____SIX______ONE__ or gp_EGW__ONE____FIVE____ONE____TWO____EIGHT______FOUR____SIX______ONE__ or gp_EGW__ZERO____SIX____SIX____SEVEN____ZERO______FOUR____SIX______ONE__ or gp_EGW__ONE____ONE____FIVE____SEVEN____FIVE______FOUR____SIX______ONE__ or gp_EGW__ONE____ZERO____TWO____THREE____FIVE______FOUR____SIX______ONE__ or gp_EGW__ZERO____TWO____SIX____EIGHT____ZERO______FOUR____SIX______ONE__ or gp_EGV__NINE____TWO____SIX____NINE____SIX______FOUR____SIX______ONE__ or gp_EGV__NINE____EIGHT____NINE____EIGHT____SEVEN______FOUR____SIX______ONE__ or gp_EGW__ZERO____FIVE____EIGHT____ZERO____TWO______FOUR____SIX______ONE__ or gp_EGV__NINE____FIVE____SIX____TWO____SEVEN______FOUR____SIX______ONE__ or gp_EGV__NINE____NINE____SIX____TWO____TWO______FOUR____SIX______ONE__ or gp_EGW__ONE____THREE____THREE____SIX____THREE______FOUR____SIX______ONE__ or gp_EGV__NINE____FIVE____TWO____NINE____EIGHT______FOUR____SIX______ONE__ or gp_EGV__NINE____EIGHT____ONE____SEVEN____SEVEN______FOUR____SIX______ONE__ or gp_EGW__ONE____ONE____SEVEN____NINE____THREE______FOUR____SIX______ONE__ or gp_EGV__NINE____FOUR____ZERO____TWO____FOUR______FOUR____SIX______ONE__ or gp_EGV__NINE____SIX____TWO____FOUR____TWO______FOUR____SIX______ONE__ or gp_EGW__ZERO____ONE____NINE____FOUR____SEVEN______FOUR____SIX______ONE__ or gp_EGV__NINE____FIVE____FIVE____TWO____SIX______FOUR____SIX______ONE__ or gp_EGV__NINE____FIVE____SIX____FIVE____SEVEN______FOUR____SIX______ONE__ or gp_EGW__ZERO____NINE____SEVEN____SEVEN____SEVEN______FOUR____SIX______ONE__ or gp_EGW__ONE____ZERO____TWO____SIX____NINE______FOUR____SIX______ONE__ or gp_EGW__ONE____TWO____SIX____FIVE____FOUR______FOUR____SIX______ONE__ or gp_EGW__ONE____THREE____ZERO____THREE____EIGHT______FOUR____SIX______ONE__ or gp_EGW__ZERO____ONE____TWO____ZERO____FOUR______FOUR____SIX______ONE__ or gp_EGV__NINE____SEVEN____FOUR____NINE____SEVEN______FOUR____SIX______ONE__ or gp_EGV__NINE____EIGHT____SIX____SIX____ONE______FOUR____SIX______ONE__ or gp_EGV__NINE____TWO____FOUR____EIGHT____ONE______FOUR____SIX______ONE__ or gp_EGV__NINE____SIX____SIX____FIVE____ZERO______FOUR____SIX______ONE__ or gp_EGW__ONE____FOUR____SIX____FOUR____SIX______FOUR____SIX______ONE__ or gp_EGV__NINE____ONE____THREE____THREE____FIVE______FOUR____SIX______ONE__ or gp_EGW__ZERO____FOUR____NINE____NINE____SEVEN______FOUR____SIX______ONE__ or gp_EGW__ZERO____EIGHT____ONE____NINE____SEVEN______FOUR____SIX______ONE__ or gp_EGV__NINE____THREE____ONE____ZERO____FOUR______FOUR____SIX______ONE__ or gp_EGW__ONE____THREE____EIGHT____SEVEN____ONE______FOUR____SIX______ONE__ or gp_EGW__ONE____FOUR____ZERO____SIX____ONE______FOUR____SIX______ONE__ or gp_EGV__NINE____ONE____SEVEN____ZERO____TWO______FOUR____SIX______ONE__ or gp_EGV__NINE____ONE____SEVEN____EIGHT____THREE______FOUR____SIX______ONE__ or gp_EGW__ONE____ONE____ONE____SIX____ZERO______FOUR____SIX______ONE__ or gp_EGW__ONE____FOUR____TWO____SEVEN____ONE______FOUR____SIX______ONE__ or gp_EGW__ZERO____SIX____ZERO____SIX____SIX______FOUR____SIX______ONE__ or gp_EGW__ZERO____FOUR____EIGHT____FIVE____ZERO______FOUR____SIX______ONE__ or gp_EGV__NINE____NINE____SEVEN____FIVE____THREE______FOUR____SIX______ONE__ or gp_EGW__ONE____ZERO____EIGHT____FIVE____EIGHT______FOUR____SIX______ONE__ or gp_EGW__ONE____FOUR____FIVE____FOUR____FOUR______FOUR____SIX______ONE__ or gp_EGW__ZERO____FIVE____SEVEN____TWO____SEVEN______FOUR____SIX______ONE__ or gp_EGW__ONE____TWO____THREE____TWO____ZERO______FOUR____SIX______ONE__ or gp_EGV__NINE____SIX____FOUR____SEVEN____ONE______FOUR____SIX______ONE__ or gp_EGW__ZERO____THREE____ONE____ZERO____NINE______FOUR____SIX______ONE__ or gp_EGV__NINE____FOUR____EIGHT____EIGHT____SEVEN______FOUR____SIX______ONE__ or gp_EGV__NINE____THREE____FOUR____FOUR____THREE______FOUR____SIX______ONE__ or gp_EGW__ZERO____ZERO____TWO____FIVE____FIVE______FOUR____SIX______ONE__ or gp_EGW__ZERO____EIGHT____SEVEN____FIVE____TWO______FOUR____SIX______ONE__ or gp_EGW__ZERO____SEVEN____FIVE____NINE____EIGHT______FOUR____SIX______ONE__ or gp_EGV__NINE____SEVEN____SEVEN____NINE____EIGHT______FOUR____SIX______ONE__ or gp_EGW__ZERO____EIGHT____NINE____FOUR____ONE______FOUR____SIX______ONE__ or

(continued) gp_EGW__ZERO____ZERO____SEVEN____EIGHT____THREE______FOUR____SIX______ONE__ or gp_EGW__ZERO____SIX____NINE____ZERO____FIVE______FOUR____SIX______ONE__ or gp_EGV__NINE____THREE____SEVEN____TWO____EIGHT______FOUR____SIX______ONE__

407. biotinidase (MNXR106814)
   H2O + biotin amide <=> ammonium + biotin  (cytosol)
   Genes: gp_EGW__ZERO____FIVE____THREE____EIGHT____FIVE______FOUR____SIX______ONE__ or gp_EGV__NINE____THREE____ONE____FIVE____NINE______FOUR____SIX______ONE__ or gp_EGW__ZERO____FIVE____THREE____EIGHT____SIX______FOUR____SIX______ONE__

408. 6.3.4.10-RXN (MNXR148813)
   ATP + biotin + apo-[propionyl-CoA:carbon-dioxide ligase (ADP-forming)] => AMP + diphosphate + [propionyl-CoA:carbon-dioxide ligase (ADP-forming)]  (cytosol)
   Genes: gp_EGW__ONE____TWO____FIVE____EIGHT____ONE______FOUR____SIX______ONE__ or gp_EGW__ONE____FOUR____NINE____EIGHT____THREE______FOUR____SIX______ONE__ or gp_EGW__ONE____TWO____FIVE____EIGHT____THREE______FOUR____SIX______ONE__

409. biotin--[3-methylcrotonyl-CoA carboxylase] synthetase (MNXR148836)
   a [3-methylcrotonoyl-CoA-carboxylase]-L-lysine + biotin + ATP => a [methylcrotonoyl-CoA carboxylase]-biotin-N6-L-lysine + diphosphate + AMP + H+  (cytosol)
   Genes: gp_EGW__ONE____TWO____FIVE____EIGHT____ONE______FOUR____SIX______ONE__ or gp_EGW__ONE____FOUR____NINE____EIGHT____THREE______FOUR____SIX______ONE__ or gp_EGW__ONE____TWO____FIVE____EIGHT____THREE______FOUR____SIX______ONE__

410. 6.3.4.9-RXN (MNXR115646)
   an apo-[methylmalonyl-CoA:pyruvate carboxytransferase] + biotin + ATP => a holo-[methylmalonyl-CoA:pyruvate carboxytransferase] + diphosphate + AMP  (cytosol)
   Genes: gp_EGW__ONE____TWO____FIVE____EIGHT____ONE______FOUR____SIX______ONE__ or gp_EGW__ONE____FOUR____NINE____EIGHT____THREE______FOUR____SIX______ONE__ or gp_EGW__ONE____TWO____FIVE____EIGHT____THREE______FOUR____SIX______ONE__

411. biotinidase (MNXR96331)
   biocytin + H2O <=> biotin + L-lysine  (cytosol)
   Genes: gp_EGW__ZERO____FIVE____THREE____EIGHT____FIVE______FOUR____SIX______ONE__ or gp_EGV__NINE____THREE____ONE____FIVE____NINE______FOUR____SIX______ONE__ or gp_EGW__ZERO____FIVE____THREE____EIGHT____SIX______FOUR____SIX______ONE__

412. lysine N-acetyltransferase activity, acting on acetyl phosphate as donor (MNXR107092)
   L-lysine + acetyl phosphate <=> H+ + phosphate + N6-acetyl-L-lysine  (cytosol)
   Genes: gp_EGW__ZERO____TWO____NINE____THREE____THREE______FOUR____SIX______ONE__ or gp_EGW__ZERO____FIVE____TWO____ONE____ZERO______FOUR____SIX______ONE__ or gp_EGV__NINE____SIX____FOUR____TWO____FIVE______FOUR____SIX______ONE__ or gp_EGW__ZERO____NINE____NINE____FOUR____SIX______FOUR____SIX______ONE__ or gp_EGW__ZERO____NINE____NINE____FIVE____ZERO______FOUR____SIX______ONE__ or gp_EGW__ZERO____NINE____ZERO____EIGHT____FOUR______FOUR____SIX______ONE__ or gp_EGW__ZERO____THREE____TWO____FOUR____SIX______FOUR____SIX______ONE__ or gp_EGW__ZERO____TWO____NINE____THREE____TWO______FOUR____SIX______ONE__ or gp_EGW__ZERO____FIVE____SIX____ZERO____NINE______FOUR____SIX______ONE__ or gp_EGW__ZERO____TWO____NINE____THREE____FOUR______FOUR____SIX______ONE__ or gp_EGW__ZERO____FIVE____SEVEN____EIGHT____ONE______FOUR____SIX______ONE__ or gp_EGW__ZERO____NINE____NINE____FOUR____NINE______FOUR____SIX______ONE__

413. P1,P3-bis(5'-adenosyl) triphosphate hydrolase (MNXR96340)
   P1,P3-bis(5'-adenosyl) triphosphate + H2O => 2 H+ + AMP + ADP  (cytosol)
   Genes: gp_EGW__ZERO____EIGHT____FIVE____FIVE____FIVE______FOUR____SIX______ONE__ or gp_EGW__ONE____FOUR____FOUR____FIVE____EIGHT______FOUR____SIX______ONE__

414. cobinamide adenosyltransferase (MNXR149846)
   2 ATP + 2 cob(II)inamide + a [reduced flavoprotein] => 2 adenosylcobinamide + 2 triphosphate + an [oxidized flavoprotein] + 2 H+  (cytosol)
   Genes: gp_EGW__ONE____ZERO____SIX____ONE____SIX______FOUR____SIX______ONE__

415. inorganic triphosphate phosphatase (MNXR103069~)
   H2O + triphosphate => phosphate + diphosphate  (cytosol)
   Genes: gp_EGV__NINE____TWO____TWO____SEVEN____FOUR______FOUR____SIX______ONE__ or gp_EGV__NINE____THREE____EIGHT____ONE____ONE______FOUR____SIX______ONE__

416. Carbonyl reductase [NADPH] 1 (MNXR148230)
   a secondary alcohol + NADP+ <=> a ketone + NADPH + H+  (cytosol)
   Genes: gp_EGW__ZERO____ZERO____EIGHT____FOUR____EIGHT______FOUR____SIX______ONE__ or gp_EGW__ZERO____ZERO____EIGHT____FIVE____ZERO______FOUR____SIX______ONE__ or gp_EGW__ZERO____ZERO____EIGHT____FOUR____SEVEN______FOUR____SIX______ONE__ or gp_EGW__ZERO____ZERO____EIGHT____FIVE____FOUR______FOUR____SIX______ONE__ or gp_EGW__ONE____TWO____THREE____ONE____EIGHT______FOUR____SIX______ONE__ or gp_EGW__ZERO____ZERO____EIGHT____FIVE____TWO______FOUR____SIX______ONE__ or gp_EGW__ZERO____ZERO____EIGHT____FIVE____ONE______FOUR____SIX______ONE__ or gp_EGW__ZERO____ZERO____EIGHT____FOUR____NINE______FOUR____SIX______ONE__ or gp_EGW__ZERO____SIX____TWO____EIGHT____ONE______FOUR____SIX______ONE__ or gp_EGW__ZERO____SIX____TWO____EIGHT____ZERO______FOUR____SIX______ONE__ or gp_EGW__ONE____TWO____FIVE____EIGHT____EIGHT______FOUR____SIX______ONE__ or gp_EGW__ZERO____ZERO____EIGHT____FIVE____THREE______FOUR____SIX______ONE__ or gp_EGW__ZERO____SIX____TWO____SEVEN____NINE______FOUR____SIX______ONE__

417. CARBOXYPEPTIDASE-A-RXN (MNXR151123)
   a carboxypeptidase A substrate + H2O => an L-amino acid + a peptide  (cytosol)
   Genes: gp_EGW__ONE____THREE____THREE____THREE____SEVEN______FOUR____SIX______ONE__ or gp_EGW__ONE____THREE____THREE____THREE____SIX______FOUR____SIX______ONE__ or gp_EGV__NINE____EIGHT____ONE____NINE____FIVE______FOUR____SIX______ONE__ or gp_EGV__NINE____EIGHT____ONE____NINE____SIX______FOUR____SIX______ONE__ or gp_EGW__ZERO____SEVEN____ONE____SEVEN____NINE______FOUR____SIX______ONE__

418. CARNOSINE-N-METHYLTRANSFERASE-RXN (MNXR147535)
   S-adenosyl-L-methionine + carnosine => H+ + S-adenosyl-L-homocysteine + anserine  (cytosol)
   Genes: gp_EGW__ONE____FIVE____ONE____TWO____THREE______FOUR____SIX______ONE__

419. CATECHOL-O-METHYLTRANSFERASE-RXN (MNXR147070)
   S-adenosyl-L-methionine + a catechol => a guaiacol + S-adenosyl-L-homocysteine + H+  (cytosol)
   Genes: gp_EGW__ONE____FOUR____THREE____SIX____TWO______FOUR____SIX______ONE__ or gp_EGW__ONE____FOUR____THREE____SIX____ONE______FOUR____SIX______ONE__ or gp_EGV__NINE____SEVEN____FIVE____NINE____FIVE______FOUR____SIX______ONE__